One subsystem of CG (cumbof/muODE), a genome-scale metabolic model of an organism or community that the file does not name: 3 reactions and 22 genes.

1. ATP phosphohydrolase (protein-secreting), EC 7.1.2.2
   H2O + ATP -> Phosphate + H+ + ADP  (cytosol)
   Genes: CP102272_1_4922 or CP102272_1_5289 or CP102272_1_5305 or CP102272_1_1935 or CP102272_1_3047 or CP102272_1_3669 or CP102272_1_3867 or CP102272_1_3913 or CP102272_1_4427 or CP102272_1_4473 or CP102272_1_4523 or CP102272_1_4525 or CP102272_1_4739 or CP102272_1_4900 or CP102272_1_4918 or CP102272_1_5247 or CP102272_1_5442 or CP102272_1_5491 or CP102272_1_654 or CP102272_1_8 or CP102272_1_914
   KEGG R00086; MetaNetX MNXR96131

2. UTP:ammonia ligase(ADP-forming), EC 6.3.4.2
   NH3 + ATP + UTP -> Phosphate + 2 H+ + ADP + CTP  (cytosol)
   Genes: CP102272_1_4312
   KEGG R00571; MetaNetX MNXR96944

3. UTP:L-glutamine amido-ligase (ADP-forming), EC 6.3.4.2
   H2O + ATP + L-Glutamine + UTP -> Phosphate + 2 H+ + ADP + L-Glutamate + CTP  (cytosol)
   Genes: CP102272_1_4312
   KEGG R00573; MetaNetX MNXR96945

Subsystem: UTP and CTP dephosphorylation I